# Phosphatidylcholine Biosynthesis PC(14:1(9Z)/20:5(5Z,8Z,11Z,14Z,17Z)) (SMP0080477, PW081493)

Organism: Bos taurus
Category: Metabolite Pathway / Metabolic
Propagated by homology from SMP0014264

## Summary
Phosphatidylcholines (PC) are a class of phospholipids that incorporate a phosphocholine headgroup into a diacylglycerol backbone. They are the most abundant phospholipid in eukaryotic cell membranes and has both structural and signalling roles. In eukaryotes, there exist two phosphatidylcholine biosynthesis pathways: the Kennedy pathway and the methylation pathway. The Kennedy pathway begins with the direct phosphorylation of free choline into phosphocholine followed by conversion into CDP-choline and subsequently phosphatidylcholine. It is the major synthesis route in animals. The methylation pathway involves the 3 successive methylations of phosphatidylethanolamine to form phosphatidylcholine. The first reaction of the Kennedy pathway involves the cytosol-localized enzyme choline/ethanolamine kinase catalyzing the conversion of choline into phosphocholine. Second, choline-phosphate cytidylyltransferase, localized to the endoplasmic reticulum membrane, catalyzes the conversion of phosphocholine to CDP-choline. Last, choline/ethanolaminephosphotransferase catalyzes phosphatidylcholine biosynthesis from CDP-choline. It requires either magnesium or manganese ions as cofactors. A parallel Kennedy pathway forms phosphatidylethanolamine from ethanolamine - the only difference being a different enzyme, ethanolamine-phosphate cytidylyltransferase, catalyzing the second step. Phosphatidylethanolamine is also synthesized from phosphatidylserine in the mitochondrial membrane by phosphatidylserine decarboxylase. Phosphatidylethanolamine funnels into the methylation pathway in which phosphatidylethanolamine N-methyltransferase (PEMT) then catalyzes three sequential N-methylation steps to convert phosphatidylethanolamine to phosphatidylcholine. PEMT uses S-adenosyl-L-methionine as a methyl donor.

## Steps
1. PS(14:1(9Z)/20:5(5Z,8Z,11Z,14Z,17Z)) => Carbon dioxide + PE(14:1(9Z)/20:5(5Z,8Z,11Z,14Z,17Z)); enzyme: Phosphatidylserine decarboxylase proenzyme, mitochondrial (PISD)
2. Transport: PE(14:1(9Z)/20:5(5Z,8Z,11Z,14Z,17Z)) [Endoplasmic Reticulum Membrane] => PE(14:1(9Z)/20:5(5Z,8Z,11Z,14Z,17Z)) [Mitochondrial membrane]
3. Transport: PE(14:1(9Z)/20:5(5Z,8Z,11Z,14Z,17Z)) [Mitochondrial Inner Membrane] => PE(14:1(9Z)/20:5(5Z,8Z,11Z,14Z,17Z)) [Mitochondrial membrane]
4. PE(14:1(9Z)/20:5(5Z,8Z,11Z,14Z,17Z)) + S-Adenosylmethionine => S-Adenosylhomocysteine + PE-NMe(14:1(9Z)/20:5(5Z,8Z,11Z,14Z,17Z)); enzyme: Phosphatidylethanolamine N-methyltransferase (PEMT)
5. PE-NMe(14:1(9Z)/20:5(5Z,8Z,11Z,14Z,17Z)) + S-Adenosylmethionine => S-Adenosylhomocysteine + PE-NMe2(14:1(9Z)/20:5(5Z,8Z,11Z,14Z,17Z)); enzyme: Phosphatidylethanolamine N-methyltransferase (PEMT); EC 2.1.1.71
6. PE-NMe2(14:1(9Z)/20:5(5Z,8Z,11Z,14Z,17Z)) + S-Adenosylmethionine => S-Adenosylhomocysteine + PC(14:1(9Z)/20:5(5Z,8Z,11Z,14Z,17Z)); enzyme: Phosphatidylethanolamine N-methyltransferase (PEMT); EC 2.1.1.71
7. Transport: PC(14:1(9Z)/20:5(5Z,8Z,11Z,14Z,17Z)) [Endoplasmic Reticulum Membrane] => PC(14:1(9Z)/20:5(5Z,8Z,11Z,14Z,17Z)) [Mitochondrial membrane]
8. Ethanolamine + Adenosine triphosphate => Adenosine diphosphate + Hydrogen Ion + O-Phosphoethanolamine; enzyme: Choline kinase alpha (CHKA); EC 2.7.1.82
9. Cytidine triphosphate + O-Phosphoethanolamine => CDP-Ethanolamine + Pyrophosphate; enzyme: Ethanolamine-phosphate cytidylyltransferase (PCYT2); EC 2.7.7.14
10. CDP-Ethanolamine + DG(14:1(9Z)/20:5(5Z,8Z,11Z,14Z,17Z)/0:0) => Cytidine monophosphate + PE(14:1(9Z)/20:5(5Z,8Z,11Z,14Z,17Z)); enzyme: Ethanolaminephosphotransferase 1 (SELENOI)
11. Choline + Adenosine triphosphate => Adenosine diphosphate + Phosphorylcholine; enzyme: Choline kinase alpha (CHKA)
12. Cytidine triphosphate + Phosphorylcholine => CDP-Choline + Pyrophosphate; enzyme: Ethanolamine-phosphate cytidylyltransferase (PCYT2); EC 2.7.7.15
13. CDP-Choline + DG(14:1(9Z)/20:5(5Z,8Z,11Z,14Z,17Z)/0:0) => Cytidine monophosphate + Hydrogen Ion + PC(14:1(9Z)/20:5(5Z,8Z,11Z,14Z,17Z)); enzyme: Ethanolaminephosphotransferase 1 (SELENOI)

## Proteins
Phosphatidylethanolamine N-methyltransferase (PEMT, Q7YRH6); Phosphatidylserine decarboxylase proenzyme, mitochondrial (PISD, Q58DH2); Ethanolamine-phosphate cytidylyltransferase (PCYT2, Q5EA75); Choline kinase alpha (CHKA, F1MI39); Ethanolaminephosphotransferase 1 (SELENOI, Q17QM4)

## Metabolites
Adenosine diphosphate; Adenosine triphosphate; CDP-Choline; CDP-Ethanolamine; Carbon dioxide; Choline; Cytidine monophosphate; Cytidine triphosphate; DG(14:1(9Z)/20:5(5Z,8Z,11Z,14Z,17Z)/0:0); Ethanolamine; Hydrogen Ion; O-Phosphoethanolamine; PC(14:1(9Z)/20:5(5Z,8Z,11Z,14Z,17Z)); PE(14:1(9Z)/20:5(5Z,8Z,11Z,14Z,17Z)); PE-NMe(14:1(9Z)/20:5(5Z,8Z,11Z,14Z,17Z)); PE-NMe2(14:1(9Z)/20:5(5Z,8Z,11Z,14Z,17Z)); PS(14:1(9Z)/20:5(5Z,8Z,11Z,14Z,17Z)); Phosphorylcholine; Pyrophosphate; S-Adenosylhomocysteine; S-Adenosylmethionine

## References
PMID 16305752, PMID 19393038, PMID 6859873